Cysteine and methionine metabolism in Lactiplantibacillus plantarum
Subsystem of Lactobacillus plantarum strain FlyG10.1.9 (Tjmoutinho/Lactobacillus), a genome-scale metabolic model of Lactiplantibacillus plantarum. It holds 18 reactions and 20 genes.
The model file names no subsystems; reactions are grouped by the subsystem or pathway that their identifiers have in BiGG, VMH, KEGG or MetaCyc, so a group may be only a fragment of its pathway.

1. acetyl-CoA:L-serine O-acetyltransferase (rxn00423_c), EC 2.3.1.30
   Acetyl-CoA + L-Serine -> CoA + O-Acetyl-L-serine  (cytosol)
   Genes: 1590_._616_._peg_._1520

2. Methylthioadenosine methylthioribohydrolase (rxn01021_c), EC 3.2.2.16, 3.2.2.9
   H2O + 5-Methylthioadenosine <-> Adenine + 5-Methylthio-D-ribose  (cytosol)
   Genes: 1590_._616_._peg_._1822 and 1590_._616_._peg_._1822

3. S-Adenosyl-L-homocysteine homocysteinylribohydrolase (rxn00143_c), EC 3.2.2.9
   H2O + S-Adenosyl-homocysteine <-> Adenine + S-Ribosylhomocysteine  (cytosol)
   Genes: 1590_._616_._peg_._1822 and 1590_._616_._peg_._1822

4. L-Cysteine hydrogen-sulfide-lyase (deaminating; pyruvate-forming) (rxn00566_c), EC 4.1.99.1, 4.4.1.1, 4.4.1.28
   H2O + L-Cysteine -> NH3 + Pyruvate + H+ + H2S  (cytosol)
   Genes: 1590_._616_._peg_._1519

5. O4-succinyl-L-homoserine:hydrogen sulfide S-(3-amino-3-carboxypropyl)transferase (rxn05957_c), EC 2.5.1.-, 2.5.1.48
   H2S + O-Succinyl-L-homoserine -> Succinate + Homocysteine  (cytosol)
   Genes: 1590_._616_._peg_._3145

6. S-Adenosyl-L-methionine:L-homocysteine S-methyltransferase (rxn00452_c), EC 2.1.1.10
   S-Adenosyl-L-methionine + Homocysteine -> S-Adenosyl-homocysteine + L-Methionine + H+  (cytosol)
   Genes: 1590_._616_._peg_._2112

7. S-Adenosyl-L-homocysteine hydrolase (rxn00141_c), EC 3.3.1.1
   H2O + S-Adenosyl-homocysteine <-> Homocysteine + Adenosine  (cytosol)
   Genes: 1590_._616_._peg_._94

8. 5-Methyltetrahydropteroyltri-L-glutamate:L-homocysteine S-methyltransferase (rxn03052_c), EC 2.1.1.14
   Homocysteine + 5-Methyltetrahydropteroyltri-L-glutamate <-> L-Methionine + Tetrahydropteroyltri-L-glutamate  (cytosol)
   Genes: 1590_._616_._peg_._278 or 1590_._616_._peg_._829

9. ATP:L-methionine S-adenosyltransferase (rxn00126_c), EC 2.5.1.6
   H2O + ATP + L-Methionine -> Phosphate + PPi + S-Adenosyl-L-methionine + H+  (cytosol)
   Genes: 1590_._616_._peg_._2115

10. 2-keto-4-methylthiobutyrate transamination (rxn05108_c), EC 2.6.1.5, 2.6.1.57
   L-Glutamate + 4-methylthio 2-oxobutyrate <-> 2-Oxoglutarate + L-Methionine  (cytosol)
   Genes: 1590_._616_._peg_._1430

11. 5-Methyltetrahydrofolate:L-homocysteine S-methyltransferase (rxn00693_c), EC 2.1.1.13
   Homocysteine + 5-Methyltetrahydrofolate -> L-Methionine + Tetrahydrofolate  (cytosol)

12. O-acetyl-L-homoserine:hydrogen sulfide S-(3-amino-3-carboxypropyl)transferase (rxn00952_c), EC 2.5.1.49, 4.2.99.10
   H2S + O-Acetyl-L-homoserine -> Acetate + Homocysteine  (cytosol)
   Genes: 1590_._616_._peg_._3145

13. O-Acetyl-L-homoserine succinate-lyase (adding cysteine) (rxn02302_c), EC 2.5.1.48
   L-Cysteine + O-Acetyl-L-homoserine <-> Acetate + H+ + Cystathionine  (cytosol)
   Genes: 1590_._616_._peg_._2823

14. Acetyl-CoA:L-homoserine O-acetyltransferase (rxn01303_c), EC 2.3.1.31
   Acetyl-CoA + L-Homoserine -> CoA + O-Acetyl-L-homoserine  (cytosol)
   Genes: 1590_._616_._peg_._1978

15. O-acetyl-L-homoserine acetate-lyase (L-homocysteine forming) (rxn06078_c)
   H2S2O3 + O-Acetyl-L-homoserine + trdrd -> Acetate + H+ + Sulfite + Homocysteine + trdox  (cytosol)
   Genes: 1590_._616_._peg_._3145

16. 3-Mercaptolactate:NAD+ oxidoreductase (rxn02228_c), EC 1.1.1.27
   NAD + 3-Mercaptolactate <-> NADH + H+ + Mercaptopyruvate  (cytosol)
   Genes: 1590_._616_._peg_._1232 or 1590_._616_._peg_._1422 or 1590_._616_._peg_._1959 or 1590_._616_._peg_._1987 or 1590_._616_._peg_._2207 or 1590_._616_._peg_._2208

17. Succinyl-CoA:L-homoserine O-succinyltransferase (rxn01304_c), EC 2.3.1.46
   Succinyl-CoA + L-Homoserine -> CoA + O-Succinyl-L-homoserine  (cytosol)
   Genes: 1590_._616_._peg_._3143 or 1590_._616_._peg_._3144

18. O-Succinyl-L-homoserine succinate-lyase (deaminating; 2-oxobutanoate-forming) (rxn00740_c), EC 2.5.1.48, 4.3.1.-
   H2O + O-Succinyl-L-homoserine -> NH3 + Succinate + H+ + 2-Oxobutyrate  (cytosol)
   Genes: 1590_._616_._peg_._2823